8-amino-7-oxononanoate biosynthesis I in an organism or community that the file does not name
Subsystem of GCF_000154205.1_ASM15420v1_genomic (zimmmermann-kogadeeva-group/GEMsembler), a genome-scale metabolic model of an organism or community that the file does not name. It holds 51 reactions and 9 genes.

1. 6-Carboxyhexanoyl-CoA:L-alanine C-carboxyhexanoyltransferase (decarboxylating), EC 2.3.1.47
   H+ + L-Alanine + Pimeloyl-CoA => CO2 + CoA + 8-Amino-7-oxononanoate  (cytosol)
   Genes: NZ_DS362243.1_242003_243127 or NZ_DS362249.1_165273_166454 or NZ_DS362249.1_12752_13840

2. Dodecanoyl-[acyl-carrier protein]:malonyl-CoA C-acyltransferase(decarboxylating, oxoacyl- and enoyl-reducing), EC 2.3.1.85, 2.3.1.86
   H+ + NADH + (2E)-Dodecenoyl-[acp] => NAD + Dodecanoyl-ACP  (cytosol)
   Genes: NZ_DS362248.1_316225_317424

3. dodecanoyl-[acyl-carrier-protein]:malonyl-[acyl-carrier-protein] C-acyltransferase (decarboxylating), EC 2.3.1.85, 2.3.1.86
   H+ + Dodecanoyl-ACP + Malonyl-acyl-carrierprotein- => CO2 + 3-oxotetradecanoyl-acp + ACP  (cytosol)
   Genes: NZ_DS362248.1_316225_317424 or NZ_DS362239.1_74925_76181 or NZ_DS362247.1_1990_2961 or NZ_DS362249.1_246201_245230

4. (3R)-3-Hydroxytetradecanoyl-[acyl-carrier-protein]:NADP+ oxidoreductase, EC 2.3.1.85, 2.3.1.86
   NADP + HMA <=> H+ + NADPH + 3-oxotetradecanoyl-acp  (cytosol)
   Genes: NZ_DS362248.1_316225_317424 or NZ_DS362245.1_110771_110037

5. (3R)-3-Hydroxybutanoyl-[acyl-carrier-protein] hydro-lyase, EC 4.2.1.59, 4.2.1.58, 4.2.1.60, 4.2.1.61
   (R)-3-Hydroxybutanoyl-[acyl-carrier protein] => H2O + But-2-enoyl-[acyl-carrier protein]  (cytosol)
   Genes: NZ_DS362220.1_84026_85408

6. Butyryl-[acyl-carrier protein]:malonyl-CoA C-acyltransferase(decarboxylating, oxoacyl- and enoyl-reducing), EC 2.3.1.85, 2.3.1.86
   H+ + NADH + But-2-enoyl-[acyl-carrier protein] => NAD + Butyryl-ACP  (cytosol)
   Genes: NZ_DS362248.1_316225_317424

7. butyryl-[acyl-carrier protein]:malonyl-[acyl-carrier-protein] C-acyltransferase (decarboxylating), EC 2.3.1.85, 2.3.1.86
   H+ + Butyryl-ACP + Malonyl-acyl-carrierprotein- => CO2 + 3-Oxohexanoyl-[acp] + ACP  (cytosol)
   Genes: NZ_DS362248.1_316225_317424 or NZ_DS362239.1_74925_76181 or NZ_DS362247.1_1990_2961 or NZ_DS362249.1_246201_245230

8. (3R)-3-Hydroxyhexanoyl-[acyl-carrier-protein]:NADP+ oxidoreductase, EC 2.3.1.85, 2.3.1.86
   NADP + D-3-Hydroxyhexanoyl-[acp] <=> H+ + NADPH + 3-Oxohexanoyl-[acp]  (cytosol)
   Genes: NZ_DS362248.1_316225_317424 or NZ_DS362245.1_110771_110037

9. 3-hydroxyacyl-[acyl-carrier-protein] dehydratase (n-C4:0), EC 4.2.1.59, 4.2.1.58, 4.2.1.60, 4.2.1.61
   (R)-3-Hydroxyacyl-[acyl-carrier protein] <=> H2O + But-2-enoyl-[acyl-carrier protein]  (cytosol)
   Genes: NZ_DS362220.1_84026_85408

10. (3R)-3-Hydroxybutanoyl-[acyl-carrier-protein] hydro-lyase, EC 4.2.1.59, 4.2.1.58, 4.2.1.60, 4.2.1.61
   D-3-Hydroxyhexanoyl-[acp] <=> H2O + (2E)-Hexenoyl-[acp]  (cytosol)
   Genes: NZ_DS362248.1_316225_317424 or NZ_DS362220.1_84026_85408

11. Hexanoyl-[acyl-carrier protein]:malonyl-CoA C-acyltransferase(decarboxylating, oxoacyl- and enoyl-reducing), EC 2.3.1.85, 2.3.1.86
   H+ + NADH + (2E)-Hexenoyl-[acp] => NAD + Hexanoyl-ACP  (cytosol)
   Genes: NZ_DS362248.1_316225_317424

12. hexanoyl-[acyl-carrier protein]:malonyl-[acyl-carrier-protein] C-acyltransferase (decarboxylating), EC 2.3.1.85, 2.3.1.86
   H+ + Hexanoyl-ACP + Malonyl-acyl-carrierprotein- => CO2 + 3-oxooctanoyl-acp + ACP  (cytosol)
   Genes: NZ_DS362248.1_316225_317424 or NZ_DS362239.1_74925_76181 or NZ_DS362247.1_1990_2961 or NZ_DS362249.1_246201_245230

13. (3R)-3-Hydroxyoctanoyl-[acyl-carrier-protein]:NADP+ oxidoreductase, EC 2.3.1.85, 2.3.1.86
   NADP + (R)-3-Hydroxyoctanoyl-[acyl-carrier protein] <=> H+ + NADPH + 3-oxooctanoyl-acp  (cytosol)
   Genes: NZ_DS362248.1_316225_317424 or NZ_DS362245.1_110771_110037

14. (3R)-3-Hydroxypalmitoyl-[acyl-carrier-protein] hydro-lyase, EC 4.2.1.59, 4.2.1.58, 4.2.1.60, 4.2.1.61
   R-3-hydroxypalmitoyl-acyl-carrierprotein- <=> H2O + (2E)-Hexadecenoyl-[acp]  (cytosol)
   Genes: NZ_DS362248.1_316225_317424 or NZ_DS362220.1_84026_85408

15. Hexadecanoyl-[acyl-carrier protein]:malonyl-CoA C-acyltransferase(decarboxylating, oxoacyl- and enoyl-reducing), EC 2.3.1.85, 2.3.1.86
   H+ + NADH + (2E)-Hexadecenoyl-[acp] => NAD + hexadecanoyl-acp  (cytosol)
   Genes: NZ_DS362248.1_316225_317424

16. (3R)-3-Hydroxybutanoyl-[acyl-carrier-protein] hydro-lyase, EC 4.2.1.59, 4.2.1.58, 4.2.1.60, 4.2.1.61
   (R)-3-Hydroxyoctanoyl-[acyl-carrier protein] => H2O + (2E)-Octenoyl-[acp]  (cytosol)
   Genes: NZ_DS362248.1_316225_317424 or NZ_DS362220.1_84026_85408

17. Octanoyl-[acyl-carrier protein]:malonyl-CoA C-acyltransferase(decarboxylating, oxoacyl- and enoyl-reducing), EC 2.3.1.85, 2.3.1.86
   H+ + NADH + (2E)-Octenoyl-[acp] => NAD + Octanoyl-ACP  (cytosol)
   Genes: NZ_DS362248.1_316225_317424

18. Octanoyl-[acyl-carrier protein]:malonyl-[acyl-carrier-protein] C-acyltransferase (decarboxylating), EC 2.3.1.85, 2.3.1.86
   H+ + Octanoyl-ACP + Malonyl-acyl-carrierprotein- => CO2 + 3-oxodecanoyl-acp + ACP  (cytosol)
   Genes: NZ_DS362248.1_316225_317424 or NZ_DS362239.1_74925_76181 or NZ_DS362247.1_1990_2961 or NZ_DS362249.1_246201_245230

19. (3R)-3-Hydroxydecanoyl-[acyl-carrier-protein]:NADP+ oxidoreductase, EC 2.3.1.85, 2.3.1.86
   H+ + NADPH + 3-oxodecanoyl-acp => NADP + (R)-3-Hydroxydecanoyl-[acyl-carrier protein]  (cytosol)
   Genes: NZ_DS362248.1_316225_317424 or NZ_DS362245.1_110771_110037

20. (3R)-3-Hydroxybutanoyl-[acyl-carrier-protein] hydro-lyase, EC 4.2.1.59, 4.2.1.58, 4.2.1.60, 4.2.1.61
   (R)-3-Hydroxydecanoyl-[acyl-carrier protein] <=> H2O + (2E)-Decenoyl-[acp]  (cytosol)
   Genes: NZ_DS362248.1_316225_317424 or NZ_DS362220.1_84026_85408

21. Decanoyl-[acyl-carrier protein]:malonyl-CoA C-acyltransferase(decarboxylating, oxoacyl- and enoyl-reducing), EC 2.3.1.85, 2.3.1.86
   H+ + NADH + (2E)-Decenoyl-[acp] => NAD + Decanoyl-ACP  (cytosol)
   Genes: NZ_DS362248.1_316225_317424

22. Decanoyl-[acyl-carrier protein]:malonyl-[acyl-carrier-protein] C-acyltransferase (decarboxylating), EC 2.3.1.85, 2.3.1.86
   H+ + Decanoyl-ACP + Malonyl-acyl-carrierprotein- => CO2 + 3-oxododecanoyl-acp + ACP  (cytosol)
   Genes: NZ_DS362248.1_316225_317424 or NZ_DS362239.1_74925_76181 or NZ_DS362247.1_1990_2961 or NZ_DS362249.1_246201_245230

23. (3R)-3-Hydroxydodecanoyl-[acyl-carrier-protein]:NADP+ oxidoreductase, EC 2.3.1.85, 2.3.1.86
   NADP + D-3-Hydroxydodecanoyl-[acp] <=> H+ + NADPH + 3-oxododecanoyl-acp  (cytosol)
   Genes: NZ_DS362248.1_316225_317424 or NZ_DS362245.1_110771_110037

24. (3R)-3-Hydroxypalmitoyl-[acyl-carrier-protein] hydro-lyase, EC 4.2.1.59, 4.2.1.58, 4.2.1.60, 4.2.1.61
   HMA <=> H2O + (2E)-Tetradecenoyl-[acp]  (cytosol)
   Genes: NZ_DS362248.1_316225_317424 or NZ_DS362220.1_84026_85408

25. Tetradecanoyl-[acyl-carrier protein]:malonyl-CoA C-acyltransferase(decarboxylating, oxoacyl- and enoyl-reducing), EC 2.3.1.85, 2.3.1.86
   H+ + NADH + (2E)-Tetradecenoyl-[acp] => NAD + Myristoyl-ACP  (cytosol)
   Genes: NZ_DS362248.1_316225_317424

26. Tetradecanoyl-[acyl-carrier protein]:malonyl-[acyl-carrier-protein] C-acyltransferase (decarboxylating), EC 2.3.1.85, 2.3.1.86
   H+ + Myristoyl-ACP + Malonyl-acyl-carrierprotein- => CO2 + 3-oxohexadecanoyl-acp + ACP  (cytosol)
   Genes: NZ_DS362248.1_316225_317424 or NZ_DS362239.1_74925_76181 or NZ_DS362247.1_1990_2961 or NZ_DS362249.1_246201_245230

27. (3R)-3-Hydroxypalmitoyl-[acyl-carrier-protein]:NADP+ oxidoreductase, EC 2.3.1.85, 2.3.1.86
   NADP + R-3-hydroxypalmitoyl-acyl-carrierprotein- <=> H+ + NADPH + 3-oxohexadecanoyl-acp  (cytosol)
   Genes: NZ_DS362248.1_316225_317424 or NZ_DS362245.1_110771_110037

28. (3R)-3-Hydroxybutanoyl-[acyl-carrier protein]:NADP+ oxidoreductase, EC 2.3.1.85, 2.3.1.86
   NADP + (R)-3-Hydroxybutanoyl-[acyl-carrier protein] <=> H+ + NADPH + Acetoacetyl-ACP  (cytosol)
   Genes: NZ_DS362248.1_316225_317424 or NZ_DS362245.1_110771_110037

29. (3R)-3-Hydroxypalmitoyl-[acyl-carrier protein] hydro-lyase, EC 4.2.1.59, 4.2.1.58, 4.2.1.60, 4.2.1.61
   R-3-hydroxypalmitoyl-acyl-carrierprotein- <=> H2O + 2-Hexadecenoyl-[acyl-carrier protein]  (cytosol)
   Genes: NZ_DS362220.1_84026_85408

30. 3-oxoacyl-[acyl-carrier-protein] synthase (n-C12:1), EC 2.3.1.179, 2.3.1.41
   H+ + Malonyl-acyl-carrierprotein- + cis-dec-3-enoyl-[acyl-carrier protein] => CO2 + ACP + 3-oxo-cis-dodec-5-enoyl-[acyl-carrier protein]  (cytosol)
   Genes: NZ_DS362239.1_74925_76181

31. 3-oxoacyl-[acyl-carrier-protein] reductase (n-C12:1), EC 1.1.1.100
   H+ + NADPH + 3-oxo-cis-dodec-5-enoyl-[acyl-carrier protein] <=> NADP + (R)-3-hydroxy-cis-dodec-5-enoyl-[acyl-carrier protein]  (cytosol)
   Genes: NZ_DS362245.1_110771_110037

32. 3-hydroxyacyl-[acyl-carrier-protein] dehydratase (n-C12:1), EC 4.2.1.59, 4.2.1.58, 4.2.1.60, 4.2.1.61
   (R)-3-hydroxy-cis-dodec-5-enoyl-[acyl-carrier protein] => H2O + trans-3-cis-5-dodecenoyl-[acyl-carrier protein]  (cytosol)
   Genes: NZ_DS362220.1_84026_85408

33. 3-oxoacyl-[acyl-carrier-protein] synthase (n-C14:1), EC 2.3.1.179, 2.3.1.41
   H+ + Malonyl-acyl-carrierprotein- + cis-dodec-5-enoyl-[acyl-carrier protein] => CO2 + ACP + 3-oxo-cis-myristol-7-eoyl-[acyl-carrier protein]  (cytosol)
   Genes: NZ_DS362239.1_74925_76181

34. 3-oxoacyl-[acyl-carrier-protein] reductase (n-C14:1), EC 1.1.1.100
   H+ + NADPH + 3-oxo-cis-myristol-7-eoyl-[acyl-carrier protein] <=> NADP + (R)-3-hydroxy-cis-myristol-7-eoyl-[acyl-carrier protein]  (cytosol)
   Genes: NZ_DS362245.1_110771_110037

35. 3-hydroxyacyl-[acyl-carrier-protein] dehydratase (n-C14:1), EC 4.2.1.59, 4.2.1.58, 4.2.1.60, 4.2.1.61
   (R)-3-hydroxy-cis-myristol-7-eoyl-[acyl-carrier protein] => H2O + trans-3-cis-7-myristoleoyl-[acyl-carrier protein]  (cytosol)
   Genes: NZ_DS362220.1_84026_85408

36. 3-oxoacyl-[acyl-carrier-protein] synthase (n-C16:1), EC 2.3.1.179, 2.3.1.41
   H+ + Malonyl-acyl-carrierprotein- + Tetradecenoyl-ACP => CO2 + ACP + 3-oxo-cis-palm-9-eoyl-[acyl-carrier protein]  (cytosol)
   Genes: NZ_DS362239.1_74925_76181

37. 3-oxoacyl-[acyl-carrier-protein] reductase (n-C16:1), EC 1.1.1.100
   H+ + NADPH + 3-oxo-cis-palm-9-eoyl-[acyl-carrier protein] <=> NADP + (R)-3-hydroxy-cis-palm-9-eoyl-[acyl-carrier protein]  (cytosol)
   Genes: NZ_DS362245.1_110771_110037

38. 3-hydroxyacyl-[acyl-carrier-protein] dehydratase (n-C16:1), EC 4.2.1.59, 4.2.1.58, 4.2.1.60, 4.2.1.61
   (R)-3-hydroxy-cis-palm-9-eoyl-[acyl-carrier protein] => H2O + trans-3-cis-9-palmitoleoyl-[acyl-carrier protein]  (cytosol)
   Genes: NZ_DS362220.1_84026_85408

39. 3-oxoacyl-[acyl-carrier-protein] synthase (n-C18:0), EC 2.3.1.179, 2.3.1.41
   H+ + Malonyl-acyl-carrierprotein- + Palmitoyl-ACP => CO2 + ACP + 3-Oxooctadecanoyl-[acyl-carrier protein]  (cytosol)
   Genes: NZ_DS362239.1_74925_76181

40. 3-oxoacyl-[acyl-carrier-protein] reductase (n-C18:0), EC 1.1.1.100
   H+ + NADPH + 3-Oxooctadecanoyl-[acyl-carrier protein] <=> NADP + R-3-Hydroxyoctadecanoyl-acyl-carrierprotein-  (cytosol)
   Genes: NZ_DS362245.1_110771_110037

41. 3-hydroxyacyl-[acyl-carrier-protein] dehydratase (n-C18:0), EC 4.2.1.59, 4.2.1.58, 4.2.1.60, 4.2.1.61
   R-3-Hydroxyoctadecanoyl-acyl-carrierprotein- => H2O + trans-octadec-2-enoyl-[acyl-carrier protein]  (cytosol)
   Genes: NZ_DS362220.1_84026_85408

42. 3-oxoacyl-[acyl-carrier-protein] synthase (n-C18:1), EC 2.3.1.179, 2.3.1.41
   H+ + Malonyl-acyl-carrierprotein- + Hexadecenoyl-ACP => CO2 + ACP + 3-oxo-cis-vacc-11-enoyl-[acyl-carrier protein]  (cytosol)
   Genes: NZ_DS362239.1_74925_76181

43. 3-oxoacyl-[acyl-carrier-protein] reductase (n-C18:1), EC 1.1.1.100
   H+ + NADPH + 3-oxo-cis-vacc-11-enoyl-[acyl-carrier protein] <=> NADP + (R)-3-hydroxy-cis-vacc-11-enoyl-[acyl-carrier protein]  (cytosol)
   Genes: NZ_DS362245.1_110771_110037

44. 3-hydroxyacyl-[acyl-carrier-protein] dehydratase (n-C18:1), EC 4.2.1.59, 4.2.1.58, 4.2.1.60, 4.2.1.61
   (R)-3-hydroxy-cis-vacc-11-enoyl-[acyl-carrier protein] => H2O + trans-3-cis-11-vacceoyl-[acyl-carrier protein]  (cytosol)
   Genes: NZ_DS362220.1_84026_85408

45. b-ketoacyl synthetase (Iso-C14:0), EC 2.3.1.179, 2.3.1.41
   12 H+ + 8 NADPH + 4 Malonyl-acyl-carrierprotein- + Iso-C6:0 ACP => 4 CO2 + 4 H2O + 8 NADP + 4 ACP + Iso-C14:0 ACP  (cytosol)
   Genes: NZ_DS362239.1_74925_76181

46. b-ketoacyl synthetase (Iso-C15:0), EC 2.3.1.179, 2.3.1.41
   12 H+ + 8 NADPH + 4 Malonyl-acyl-carrierprotein- + Iso-C7:0 ACP => 4 CO2 + 4 H2O + 8 NADP + 4 ACP + iso-C15:0 ACP  (cytosol)
   Genes: NZ_DS362239.1_74925_76181

47. b-ketoacyl synthetase (C15:0), EC 2.3.1.179, 2.3.1.41
   15 H+ + 10 NADPH + 5 Malonyl-acyl-carrierprotein- + Fatty Acid (n-C5:0 ACP) => 5 CO2 + 5 H2O + 10 NADP + 5 ACP + pentadecanoyl-ACP (n-C15:0ACP)  (cytosol)
   Genes: NZ_DS362239.1_74925_76181

48. b-ketoacyl synthetase (Iso-C16:0), EC 2.3.1.179, 2.3.1.41
   15 H+ + 10 NADPH + 5 Malonyl-acyl-carrierprotein- + Iso-C6:0 ACP => 5 CO2 + 5 H2O + 10 NADP + 5 ACP + Iso-C16:0 ACP  (cytosol)
   Genes: NZ_DS362239.1_74925_76181

49. b-ketoacyl synthetase (C17:0), EC 2.3.1.179, 2.3.1.41
   18 H+ + 12 NADPH + 6 Malonyl-acyl-carrierprotein- + Fatty Acid (n-C5:0 ACP) => 6 CO2 + 6 H2O + 12 NADP + 6 ACP + heptadecanoyl-ACP (n-C17:0ACP)  (cytosol)
   Genes: NZ_DS362239.1_74925_76181

50. MALONYL-ACPDECARBOX-RXN, EC 2.3.1.179, 2.3.1.41
   H+ + Malonyl-acyl-carrierprotein- => CO2 + Acetyl-ACP  (cytosol)
   Genes: NZ_DS362239.1_74925_76181

51. Acyl-[acyl-carrier-protein]:malonyl-[acyl-carrier-protein] C-acyltransferase (decarboxylating), EC 2.3.1.85, 2.3.1.86
   H+ + Malonyl-acyl-carrierprotein- + Acetyl-ACP => CO2 + Acetoacetyl-ACP + ACP  (cytosol)
   Genes: NZ_DS362248.1_316225_317424 or NZ_DS362239.1_74925_76181 or NZ_DS362247.1_1990_2961 or NZ_DS362249.1_246201_245230

Genes: NZ_DS362243.1_242003_243127, NZ_DS362249.1_165273_166454, NZ_DS362249.1_12752_13840, NZ_DS362248.1_316225_317424, NZ_DS362220.1_84026_85408, NZ_DS362245.1_110771_110037, NZ_DS362239.1_74925_76181, NZ_DS362247.1_1990_2961, NZ_DS362249.1_246201_245230